One subsystem of Lactobacillus rhamnosus strain 116 (Tjmoutinho/Lactobacillus), a genome-scale metabolic model of Lacticaseibacillus rhamnosus: 52 reactions and 39 genes.
The model file names no subsystems; reactions are grouped by the subsystem or pathway that their identifiers have in BiGG, VMH, KEGG or MetaCyc, so a group may be only a fragment of its pathway.

reaction | equation | compartment | EC | gene rule | PMID
ATP phosphohydrolase (protein-secreting) | H2O + ATP -> ADP + Phosphate + H+ | cytosol | 3.6.1.15, 3.6.1.3, 3.6.1.5 | 47715__SBML_DOTWSBML_DOT__peg_._2275 or 47715__SBML_DOTWSBML_DOT__peg_._2867 | -
guanosine-3',5'-bis(diphosphate) 3'-diphosphohydrolase | H2O + Guanosine 3',5'-bis(diphosphate) -> PPi + GDP | cytosol | 3.1.7.2 | 47715__SBML_DOTWSBML_DOT__peg_._929 | -
ATP:AMP phosphotransferase | ATP + AMP + H+ <-> 2 ADP | cytosol | 2.7.4.3 | 47715__SBML_DOTWSBML_DOT__peg_._796 | -
2'-Deoxyguanosine 5'-triphosphate:oxydized-thioredoxin 2'-oxidoreductase | GTP + trdrd -> H2O + dGTP + trdox | cytosol | 1.17.4.2 | 47715__SBML_DOTWSBML_DOT__peg_._275 | -
ATP:dGDP phosphotransferase | ATP + dGDP <-> ADP + dGTP | cytosol | 2.7.4.6 | 47715__SBML_DOTWSBML_DOT__peg_._2830 | -
ATP:deoxyguanosine 5'-phosphotransferase | ATP + Deoxyguanosine <-> ADP + H+ + dGMP | cytosol | 2.7.1.113 | (47715__SBML_DOTWSBML_DOT__peg_._2182 and 47715__SBML_DOTWSBML_DOT__peg_._2182) or 47715__SBML_DOTWSBML_DOT__peg_._2182 | -
ATP:(d)GMP phosphotransferase | ATP + H+ + dGMP <-> ADP + dGDP | cytosol | 2.7.4.12, 2.7.4.8 | 47715__SBML_DOTWSBML_DOT__peg_._632 or 47715__SBML_DOTWSBML_DOT__peg_._632 | -
5-phosphoribosylamine:diphosphate phospho-alpha-D-ribosyltransferase (glutamate-amidating) | H2O + L-Glutamine + PRPP -> PPi + L-Glutamate + H+ + 5-Phosphoribosylamine | cytosol | 2.4.2.14 | 47715__SBML_DOTWSBML_DOT__peg_._1979 or 47715__SBML_DOTWSBML_DOT__peg_._319 | -
5-Phospho-D-ribosylamine:glycine ligase (ADP-forming) | ATP + Glycine + 5-Phosphoribosylamine -> ADP + Phosphate + H+ + GAR | cytosol | 6.3.4.13 | 47715__SBML_DOTWSBML_DOT__peg_._1975 | -
10-Formyltetrahydrofolate:5'-phosphoribosylglycinamide formyltransferase | 10-Formyltetrahydrofolate + GAR <-> H+ + Tetrahydrofolate + N-Formyl-GAR | cytosol | 2.1.2.2 | 47715__SBML_DOTWSBML_DOT__peg_._1977 or 47715__SBML_DOTWSBML_DOT__peg_._1977 | -
10-Formyltetrahydrofolate:5'-phosphoribosyl-5-amino-4-imidazolecarboxamide formyltransferase | 10-Formyltetrahydrofolate + AICAR <-> Tetrahydrofolate + FAICAR | cytosol | 2.1.2.3 | 47715__SBML_DOTWSBML_DOT__peg_._1976 and 47715__SBML_DOTWSBML_DOT__peg_._1976 | -
IMP 1,2-hydrolase (decyclizing) | H2O + IMP <-> FAICAR | cytosol | 2.1.2.3, 3.5.4.10 | 47715__SBML_DOTWSBML_DOT__peg_._1976 and 47715__SBML_DOTWSBML_DOT__peg_._1976 | -
5'-Phosphoribosylformylglycinamide:L-glutamine amido-ligase (ADP-forming) | H2O + ATP + L-Glutamine + N-Formyl-GAR -> ADP + Phosphate + L-Glutamate + H+ + 5'-Phosphoribosylformylglycinamidine | cytosol | 6.3.5.3 | 47715__SBML_DOTWSBML_DOT__peg_._1980 and 47715__SBML_DOTWSBML_DOT__peg_._1981 and 47715__SBML_DOTWSBML_DOT__peg_._1982 | -
2-(Formamido)-N1-(5-phosphoribosyl)acetamidine cyclo-ligase (ADP-forming) | ATP + 5'-Phosphoribosylformylglycinamidine <-> ADP + Phosphate + H+ + AIR | cytosol | 6.3.3.1 | 47715__SBML_DOTWSBML_DOT__peg_._1978 or 47715__SBML_DOTWSBML_DOT__peg_._1978 | -
ATP:GDP phosphotransferase | ATP + GDP <-> ADP + GTP | cytosol | 2.7.4.6 | 47715__SBML_DOTWSBML_DOT__peg_._2830 | -
guanosine:phosphate alpha-D-ribosyltransferase | Phosphate + Guanosine <-> Guanine + Ribose 1-phosphate | cytosol | 2.4.2.1, 2.4.2.15 | 47715__SBML_DOTWSBML_DOT__peg_._1108 | -
GMP:diphosphate 5-phospho-alpha-D-ribosyltransferase | PRPP + Guanine -> PPi + H+ + GMP | cytosol | 2.4.2.22, 2.4.2.7, 2.4.2.8 | 47715__SBML_DOTWSBML_DOT__peg_._2470 | -
inosine-5'-phosphate:NADP+ oxidoreductase (aminating) | NADPH + 2 H+ + GMP -> NADP + NH3 + IMP | cytosol | 1.6.6.8, 1.7.1.7 | 47715__SBML_DOTWSBML_DOT__peg_._2213 | -
IMP:L-aspartate ligase (GDP-forming) | GTP + L-Aspartate + IMP -> Phosphate + GDP + 2 H+ + Adenylosuccinate | cytosol | 6.3.4.4 | 47715__SBML_DOTWSBML_DOT__peg_._283 | -
N6-(1,2-dicarboxyethyl)AMP AMP-lyase (fumarate-forming) | Adenylosuccinate <-> AMP + Fumarate | cytosol | 4.3.2.2 | 47715__SBML_DOTWSBML_DOT__peg_._607 or 47715__SBML_DOTWSBML_DOT__peg_._607 | -
1-(5'-Phosphoribosyl)-5-amino-4-(N-succinocarboxamide)-imidazole AMP-lyase | SAICAR <-> H+ + Fumarate + AICAR | cytosol | 4.3.2.2 | 47715__SBML_DOTWSBML_DOT__peg_._607 or 47715__SBML_DOTWSBML_DOT__peg_._607 | -
IMP:NAD+ oxidoreductase | H2O + NAD + IMP <-> NADH + H+ + XMP | cytosol | 1.1.1.205 | 47715__SBML_DOTWSBML_DOT__peg_._2131 | -
ATP:GMP phosphotransferase | ATP + H+ + GMP <-> ADP + GDP | cytosol | 2.7.4.8 | 47715__SBML_DOTWSBML_DOT__peg_._632 or 47715__SBML_DOTWSBML_DOT__peg_._632 | -
Deoxyguanosine:orthophosphate ribosyltransferase | Phosphate + Deoxyguanosine <-> Guanine + deoxyribose-1-phosphate | cytosol | 2.4.2.1, 2.4.2.4 | 47715__SBML_DOTWSBML_DOT__peg_._1108 | -
Guanine aminohydrolase | H2O + H+ + Guanine -> NH3 + XAN | cytosol | 3.5.4.3 | 47715__SBML_DOTWSBML_DOT__peg_._535 or 47715__SBML_DOTWSBML_DOT__peg_._842 | -
XMP:pyrophosphate phosphoribosyltransferase | PRPP + XAN -> PPi + H+ + XMP | cytosol | 2.4.2.22, 2.4.2.8 | 47715__SBML_DOTWSBML_DOT__peg_._2470 or 47715__SBML_DOTWSBML_DOT__peg_._610 | -
Xanthosine:orthophosphate ribosyltransferase | Phosphate + Xanthosine <-> XAN + Ribose 1-phosphate | cytosol | 2.4.2.-, 2.4.2.1 | 47715__SBML_DOTWSBML_DOT__peg_._1108 | -
inosine:phosphate alpha-D-ribosyltransferase | Phosphate + Inosine <-> HYXN + Ribose 1-phosphate | cytosol | 2.4.2.1, 2.4.2.15 | 47715__SBML_DOTWSBML_DOT__peg_._1108 | -
IMP:diphosphate phospho-D-ribosyltransferase | PRPP + HYXN -> PPi + H+ + IMP | cytosol | 2.4.2.8 | 47715__SBML_DOTWSBML_DOT__peg_._2470 | -
Deoxyinosine:orthophosphate ribosyltransferase | Phosphate + Deoxyinosine <-> HYXN + deoxyribose-1-phosphate | cytosol | 2.4.2.1, 2.4.2.4 | 47715__SBML_DOTWSBML_DOT__peg_._1108 | -
Deoxyadenosine:orthophosphate ribosyltransferase | Phosphate + Deoxyadenosine <-> Adenine + deoxyribose-1-phosphate | cytosol | 2.4.2.1 | 47715__SBML_DOTWSBML_DOT__peg_._1108 | -
AMP:diphosphate phospho-D-ribosyltransferase | PRPP + Adenine -> PPi + AMP + H+ | cytosol | 2.4.2.7, 2.4.2.8 | 47715__SBML_DOTWSBML_DOT__peg_._944 | -
Adenosine:phosphate alpha-D-ribosyltransferase | Phosphate + Adenosine <-> Adenine + Ribose 1-phosphate | cytosol | 2.4.2.1 | 47715__SBML_DOTWSBML_DOT__peg_._1108 | -
urate-3-ribonucleoside:phosphate D-ribosyltransferase | Phosphate + Urate-3-ribonucleoside <-> Urate + Ribose 1-phosphate | cytosol | 2.4.2.16 | 47715__SBML_DOTWSBML_DOT__peg_._841 | -
1-(5-Phosphoribosyl)-5-amino-4-carboxyimidazole:L-aspartate ligase (ADP-forming) | ATP + L-Aspartate + 5'-Phosphoribosyl-4-carboxy-5-aminoimidazole -> ADP + Phosphate + H+ + SAICAR | cytosol | 6.3.2.6 | 47715__SBML_DOTWSBML_DOT__peg_._1983 or 47715__SBML_DOTWSBML_DOT__peg_._1978 | -
ATP:IDP phosphotransferase | ATP + IDP <-> ADP + ITP | cytosol | 2.7.4.6 | 47715__SBML_DOTWSBML_DOT__peg_._2830 | -
ADPribose ribophosphohydrolase | H2O + ADPribose -> AMP + 2 H+ + ribose-5-phosphate | cytosol | 3.6.1.-, 3.6.1.13, 3.6.1.21 | 47715__SBML_DOTWSBML_DOT__peg_._2411 or 47715__SBML_DOTWSBML_DOT__peg_._2576 | -
ATP:deoxyadenosine 5'-phosphotransferase | ATP + Deoxyadenosine <-> ADP + H+ + dAMP | cytosol | 2.7.1.76 | 47715__SBML_DOTWSBML_DOT__peg_._2182 and 47715__SBML_DOTWSBML_DOT__peg_._2182 | -
ATP:dAMP phosphotransferase | ATP + H+ + dAMP <-> ADP + dADP | cytosol | 2.7.4.11, 2.7.4.3 | 47715__SBML_DOTWSBML_DOT__peg_._796 | -
ATP:dADP phosphotransferase | ATP + dADP <-> ADP + dATP | cytosol | 2.7.4.6 | 47715__SBML_DOTWSBML_DOT__peg_._2830 | -
2'-Deoxyadenosine 5'-diphosphate:oxidized-thioredoxin 2'-oxidoreductase | ADP + trdrd -> H2O + dADP + trdox | cytosol | 1.17.4.1 | 47715__SBML_DOTWSBML_DOT__peg_._1534 and 47715__SBML_DOTWSBML_DOT__peg_._1535 and 47715__SBML_DOTWSBML_DOT__peg_._1595 | -
ATP:GTP 3'-diphosphotransferase | ATP + GTP <-> AMP + 2 H+ + Guanosine 5'-triphosphate,3'-diphosphate | cytosol | 2.7.6.5 | 47715__SBML_DOTWSBML_DOT__peg_._929 or 47715__SBML_DOTWSBML_DOT__peg_._2222 | -
ATP diphosphate-lyase (cyclizing; 3',5'-cyclic-AMP-forming) | ATP -> PPi + H+ + cAMP | cytosol | 4.6.1.1 | 47715__SBML_DOTWSBML_DOT__peg_._2223 or 47715__SBML_DOTWSBML_DOT__peg_._2223 | -
2',3'-Cyclic AMP 3'-nucleotidohydrolase | H2O + 2',3'-Cyclic AMP -> H+ + 3'-AMP | cytosol | 3.1.4.16 | 47715__SBML_DOTWSBML_DOT__peg_._1260 | -
2',3'-Cyclic GMP 3'-nucleotidohydrolase | H2O + 2',3'-Cyclic GMP -> H+ + Gp | cytosol | 3.1.4.16 | 47715__SBML_DOTWSBML_DOT__peg_._1260 | -
ATP:adenosine 5'-phosphotransferase | ATP + Adenosine <-> ADP + AMP + H+ | cytosol | 2.7.1.20, 2.7.1.74 | 47715__SBML_DOTWSBML_DOT__peg_._719 | -
2'-Deoxyguanosine 5'-diphosphate:oxidized-thioredoxin 2'-oxidoreductase | GDP + trdrd -> H2O + dGDP + trdox | cytosol | 1.17.4.1 | 47715__SBML_DOTWSBML_DOT__peg_._1534 and 47715__SBML_DOTWSBML_DOT__peg_._1535 and 47715__SBML_DOTWSBML_DOT__peg_._1595 | -
5-Hydroxyisourate amidohydrolase | H2O + 5-Hydroxyisourate -> H+ + 5-Hydroxy-2-oxo-4-ureido-2,5-dihydro-1H-imidazole-5-carboxylate | cytosol | 3.5.2.17 | 47715__SBML_DOTWSBML_DOT__peg_._2562 | -
rxn04457 | 5-Hydroxy-2-oxo-4-ureido-2,5-dihydro-1H-imidazole-5-carboxylate -> CO2 + (R)-Allantoin | cytosol | - | - | -
Deoxyadenosine aminohydrolase | H2O + H+ + Deoxyadenosine -> NH3 + Deoxyinosine | cytosol | 3.5.4.4 | 47715__SBML_DOTWSBML_DOT__peg_._842 | -
Adenosine aminohydrolase | H2O + H+ + Adenosine -> NH3 + Inosine | cytosol | 3.5.4.4 | 47715__SBML_DOTWSBML_DOT__peg_._842 | -
2'-Deoxyadenosine 5'-triphosphate:oxydized-thioredoxin 2'-oxidoreductase | ATP + trdrd -> H2O + dATP + trdox | cytosol | 1.17.4.2 | 47715__SBML_DOTWSBML_DOT__peg_._275 | -

Genes: 47715__SBML_DOTWSBML_DOT__peg_._2470, 47715__SBML_DOTWSBML_DOT__peg_._2275, 47715__SBML_DOTWSBML_DOT__peg_._2867, 47715__SBML_DOTWSBML_DOT__peg_._1108, 47715__SBML_DOTWSBML_DOT__peg_._607, 47715__SBML_DOTWSBML_DOT__peg_._929, 47715__SBML_DOTWSBML_DOT__peg_._2213, 47715__SBML_DOTWSBML_DOT__peg_._796, 47715__SBML_DOTWSBML_DOT__peg_._275, 47715__SBML_DOTWSBML_DOT__peg_._2182, 47715__SBML_DOTWSBML_DOT__peg_._944, 47715__SBML_DOTWSBML_DOT__peg_._1979, 47715__SBML_DOTWSBML_DOT__peg_._319, 47715__SBML_DOTWSBML_DOT__peg_._2830, 47715__SBML_DOTWSBML_DOT__peg_._283, 47715__SBML_DOTWSBML_DOT__peg_._632, 47715__SBML_DOTWSBML_DOT__peg_._1983, 47715__SBML_DOTWSBML_DOT__peg_._1978, 47715__SBML_DOTWSBML_DOT__peg_._610, 47715__SBML_DOTWSBML_DOT__peg_._1976, 47715__SBML_DOTWSBML_DOT__peg_._2411, 47715__SBML_DOTWSBML_DOT__peg_._2576, 47715__SBML_DOTWSBML_DOT__peg_._1975, 47715__SBML_DOTWSBML_DOT__peg_._841, 47715__SBML_DOTWSBML_DOT__peg_._1534, 47715__SBML_DOTWSBML_DOT__peg_._1535, 47715__SBML_DOTWSBML_DOT__peg_._1595, 47715__SBML_DOTWSBML_DOT__peg_._2222, 47715__SBML_DOTWSBML_DOT__peg_._2223, 47715__SBML_DOTWSBML_DOT__peg_._1260, 47715__SBML_DOTWSBML_DOT__peg_._2131, 47715__SBML_DOTWSBML_DOT__peg_._1980, 47715__SBML_DOTWSBML_DOT__peg_._1981, 47715__SBML_DOTWSBML_DOT__peg_._1982, 47715__SBML_DOTWSBML_DOT__peg_._719, 47715__SBML_DOTWSBML_DOT__peg_._2562, 47715__SBML_DOTWSBML_DOT__peg_._535, 47715__SBML_DOTWSBML_DOT__peg_._842, 47715__SBML_DOTWSBML_DOT__peg_._1977

Subsystem: Purine metabolism